Cardiolipin Biosynthesis CL(11:0/11:0/i-20:0/i-24:0) (SMP0257355)

Organism: Mus musculus
Category: Metabolite Pathway / Metabolic

Description
Cardiolipin (CL) is an important component of the inner mitochondrial membrane where it constitutes about 20% of the total lipid composition. It is essential for the optimal function of numerous enzymes that are involved in mitochondrial energy metabolism (Wikipedia). Cardiolipin biosynthesis occurs mainly in the mitochondria, but there also exists an alternative synthesis route for CDP-diacylglycerol that takes place in the endoplasmic reticulum. This second route may supplement this pathway. All membrane-localized enzymes are coloured dark green in the image. First, dihydroxyacetone phosphate (or glycerone phosphate) from glycolysis is used by the cytosolic enzyme glycerol-3-phosphate dehydrogenase [NAD(+)] to synthesize sn-glycerol 3-phosphate. Second, the mitochondrial outer membrane enzyme glycerol-3-phosphate acyltransferase esterifies an acyl-group to the sn-1 position of sn-glycerol 3-phosphate to form 1-acyl-sn-glycerol 3-phosphate (lysophosphatidic acid or LPA). Third, the enzyme 1-acyl-sn-glycerol-3-phosphate acyltransferase converts LPA into phosphatidic acid (PA or 1,2-diacyl-sn-glycerol 3-phosphate) by esterifying an acyl-group to the sn-2 position of the glycerol backbone. PA is then transferred to the inner mitochondrial membrane to continue cardiolipin synthesis. Fourth, magnesium-dependent phosphatidate cytidylyltransferase catalyzes the conversion of PA into CDP-diacylglycerol. Fifth, CDP-diacylglycerol--glycerol-3-phosphate 3-phosphatidyltransferase synthesizes phosphatidylglycerophosphate (PGP). Sixth, phosphatidylglycerophosphatase and protein-tyrosine phosphatase dephosphorylates PGP to form phosphatidylglycerol (PG). Last, cardiolipin synthase catalyzes the synthesis of cardiolipin by transferring a phosphatidyl group from a second CDP-diacylglycerol to PG. It requires a divalent metal cation cofactor.

Metabolites
CDP-DG(i-20:0/i-24:0); Coenzyme A; Cytidine monophosphate; Cytidine triphosphate; Dihydroxyacetone phosphate; Glycerol 3-phosphate; Hydrogen Ion; NAD; NADH; PG(16:0/16:0); Phosphate; Pyrophosphate; Undecanoyl-CoA; Water

References
PMID 3027100, PMID 3755721, PMID 3015943, PMID 1721057, PMID 16682971, PMID 16141072